Pantothenate and CoA biosynthesis in an organism or community that the file does not name
Subsystem of workspaceWorkingMsiModel25Aug (franciscozorrilla/Chalmers-iGEM2018), a genome-scale metabolic model of an organism or community that the file does not name. It holds 3 reactions.

- ATP + Pantetheine → ADP + Pantetheine 4'-phosphate in the system. pantothenate kinase (EC 2.7.1.33), no gene assigned.
- ATP + Pantetheine 4'-phosphate ⇌ Dephospho-CoA + Diphosphate in the system. phosphopantetheineadenyltransferase homolog (EC 2.7.7.3), no gene assigned.
- (S)-2-Acetolactate + CO2 → 2 Pyruvate in the system. pyruvate:pyruvate acetaldehydetransferase (decarboxylating); (EC 2.2.1.6), no gene assigned.